Nitrotoluene degradation - Corynebacterium pseudotuberculosis I19
KEGG pathway cpx00633
Organism: Corynebacterium pseudotuberculosis I19 (Prokaryotes > Bacteria > Actinomycetota > Corynebacterium)
Derived from the reference map by orthology, which does not show that the pathway is active here.
Class: Metabolism > Xenobiotics biodegradation and metabolism

Reactions
- Trinitrotoluene => 4-Hydroxylamino-2,6-dinitrotoluene. Trinitrotoluene + 2 NADPH + 2 H+ <=> 4-Hydroxylamino-2,6-dinitrotoluene + 2 NADP+ + H2O (R08014, EC 1.-.-.-). Catalysed by N-ethylmaleimide reductase: CPI19_01610.
- Trinitrotoluene => 4-Hydroxylamino-2,6-dinitrotoluene. Trinitrotoluene + 2 NADH + 2 H+ <=> 4-Hydroxylamino-2,6-dinitrotoluene + 2 NAD+ + H2O (R08017, EC 1.-.-.-). Catalysed by N-ethylmaleimide reductase: CPI19_01610.
- Trinitrotoluene => 2-Hydroxylamino-4,6-dinitrotoluene. Trinitrotoluene + 2 NADH + 2 H+ <=> 2-Hydroxylamino-4,6-dinitrotoluene + 2 NAD+ + H2O (R08042, EC 1.-.-.-). Catalysed by N-ethylmaleimide reductase: CPI19_01610.
